curated_model_2017_09_19_14:51:44 (gulermalaria/iPfal17_curation): Nucleotide Salvage Pathway
Organism: an organism or community that the file does not name
52 reactions and 28 genes.
The model file names no subsystems; reactions are grouped by the subsystem or pathway that their identifiers have in BiGG, VMH, KEGG or MetaCyc, so a group may be only a fragment of its pathway.

1. nicotinate-nucleotide adenylyltransferase, EC 2.7.7.1, 2.7.7.18
   ATP + H + Nicotinate D ribonucleotide <=> Deamino_NAD + Diphosphate  (cytoplasm)
   Genes: PF13_0159

2. adenylate kinase, EC 2.7.4.3
   AMP + ATP <=> 2 ADP  (cytoplasm)
   Genes: PF10_0086 or PFD0755c

3. guanylate cyclase, EC 4.6.1.1, 4.6.1.2
   GTP => 3 5 Cyclic GMP + Diphosphate  (cytoplasm)
   Genes: MAL13P1_301 or PF11_0395

4. 3',5'-cyclic-nucleotide phosphodiesterase, EC 3.1.4.17, 3.1.4.35
   3 5 Cyclic GMP + H2O => GMP + H  (cytoplasm)
   Genes: MAL13P1_118 or MAL13P1_119 or PF14_0672 or PFL0475w

5. guanylate kinase, EC 2.7.4.8
   ATP + GMP <=> ADP + GDP  (cytoplasm)
   Genes: PFI1420w

6. 5'-nucleotidase (GMP), EC 3.1.3.5
   GMP + H2O => Guanosine + Phosphate  (cytoplasm)

7. purine-nucleoside phosphorylase, EC 2.4.2.1, 2.4.2.15
   Guanosine + Phosphate <=> Guanine + alpha D Ribose 1 phosphate  (cytoplasm)
   Genes: PFE0660c

8. hypoxanthine phosphoribosyltransferase, EC 2.4.2.22, 2.4.2.7, 2.4.2.8
   Guanine + 5 Phospho alpha D ribose 1 diphosphate => GMP + Diphosphate  (cytoplasm)
   Genes: PF10_0121

9. purine-nucleoside phosphorylase, EC 2.4.2.1, 2.4.2.4
   Deoxyguanosine + Phosphate <=> 2 Deoxy D ribose 1 phosphate + Guanine  (cytoplasm)
   Genes: PFE0660c

10. purine-nucleoside phosphorylase, EC 2.4.2.1
   Deoxyadenosine + Phosphate <=> 2 Deoxy D ribose 1 phosphate + Adenine  (cytoplasm)
   Genes: PFE0660c

11. purine-nucleoside phosphorylase, EC 2.4.2.1, 2.4.2.4
   Deoxyinosine + Phosphate <=> 2 Deoxy D ribose 1 phosphate + Hypoxanthine  (cytoplasm)
   Genes: PFE0660c

12. Deoxyuridine phosphorylase, EC 2.4.2.1, 2.4.2.2, 2.4.2.3
   Deoxyuridine + Phosphate <=> 2 Deoxy D ribose 1 phosphate + Uracil  (cytoplasm)
   Genes: PFE0660c

13. hypoxanthine phosphoribosyltransferase, EC 2.4.2.8
   Hypoxanthine + 5 Phospho alpha D ribose 1 diphosphate => IMP + Diphosphate  (cytoplasm)
   Genes: PF10_0121

14. 5'-nucleotidase, EC 3.1.3.5, 3.1.3.99
   H2O + IMP => Inosine + Phosphate  (cytoplasm)
   Genes: PFL0305c

15. purine-nucleoside phosphorylase, EC 2.4.2.1, 2.4.2.15
   Inosine + Phosphate <=> Hypoxanthine + alpha D Ribose 1 phosphate  (cytoplasm)
   Genes: PFE0660c

16. purine-nucleoside phosphorylase, EC 2.4.2.1
   Adenosine + Phosphate <=> Adenine + alpha D Ribose 1 phosphate  (cytoplasm)
   Genes: PFE0660c

17. purine-nucleoside phosphorylase, EC 2.4.2.-, 2.4.2.1
   Phosphate + Xanthosine <=> alpha D Ribose 1 phosphate + Xanthine  (cytoplasm)
   Genes: PFE0660c

18. nucleoside-diphosphatase, EC 3.6.1.42, 3.6.1.5, 3.6.1.6
   GDP + H2O => GMP + H + Phosphate  (cytoplasm)
   Genes: MAL13P1_248 or PF14_0297

19. 5'-nucleotidase
   dIMP + H2O => Deoxyinosine + Phosphate  (cytoplasm)
   Genes: PFL0305c

20. ATP amine hydrolysis (spontaneous), EC 3.5.4.17, 3.5.4.18
   ATP + H2O + H => ITP + Ammonium  (cytoplasm)

21. Adenylate cyclase, EC 4.6.1.1
   ATP => cAMP + Diphosphate  (cytoplasm)
   Genes: PF14_0788 or MAL8P1.150 [MAL8P1_._150]

22. 3',5'-cyclic-nucleotide phosphodiesterase, EC 3.1.4.17, 3.1.4.53
   cAMP + H2O => AMP + H  (cytoplasm)
   Genes: MAL13P1_118 or MAL13P1_119 or PF14_0672 or PFL0475w

23. UMP kinase, EC 2.7.4.14, 2.7.4.22, 2.7.4.4
   ATP + UMP => ADP + UDP  (cytoplasm)
   Genes: PFA0555c

24. Nucleoside-diphosphate kinase (ATP:UDP), EC 2.7.4.6
   ATP + UDP => ADP + UTP  (cytoplasm)
   Genes: PF13_0349 or PFF0275c

25. Nucleoside-diphosphate kinase (ATP:GDP), EC 2.7.4.6
   ATP + GDP => ADP + GTP  (cytoplasm)
   Genes: PF13_0349 or PFF0275c

26. Cytidylate kinase (CMP), EC 2.7.4.14, 2.7.4.25
   ATP + CMP => ADP + CDP  (cytoplasm)
   Genes: PFA0555c

27. Nucleoside-diphosphate kinase (ATP:CDP), EC 2.7.4.6
   ATP + CDP => ADP + CTP  (cytoplasm)
   Genes: PF13_0349 or PFF0275c

28. Ribonucleoside-diphosphate reductase (CDP), EC 1.17.4.1
   CDP + Reduced_thioredoxin => dCDP + H2O + Oxidized_thioredoxin  (cytoplasm)
   Genes: PF10_0154 and PF14_0053 and PF14_0352

29. Nucleoside-diphosphate kinase (ATP:dCDP), EC 2.7.4.6
   ATP + dCDP => ADP + dCTP  (cytoplasm)
   Genes: PF13_0349 or PFF0275c

30. dCTP deaminase, EC 3.5.4.13
   dCTP + H2O + H => dUTP + Ammonium  (cytoplasm)
   Genes: PF13_0259

31. nucleoside-diphosphate kinase, EC 2.7.4.6
   ATP + dUDP <=> ADP + dUTP  (cytoplasm)
   Genes: PF13_0349 or PFF0275c

32. dUTP diphosphatase, EC 3.6.1.-, 3.6.1.23, 3.6.1.9
   dUTP + H2O => dUMP + H + Diphosphate  (cytoplasm)
   Genes: PF11_0282

33. thymidylate synthase, EC 2.1.1.45
   dUMP + 5 10 Methylenetetrahydrofolate => 7 8 Dihydrofolate + dTMP  (cytoplasm)
   Genes: PFD0830w

34. DTMP kinase, EC 2.7.4.12, 2.7.4.13, 2.7.4.9
   ATP + dTMP => ADP + dTDP  (cytoplasm)
   Genes: PFL2465c

35. Nucleoside-diphosphate kinase (ATP:dTDP), EC 2.7.4.6
   ATP + dTDP => ADP + dTTP  (cytoplasm)
   Genes: PF13_0349 or PFF0275c

36. 5'-nucleotidase (dUMP), EC 3.1.3.5, 3.1.3.89
   dUMP + H2O => Deoxyuridine + Phosphate  (cytoplasm)

37. Cytidylate kinase (dCMP), EC 2.7.4.13, 2.7.4.14, 2.7.4.25
   ATP + dCMP => ADP + dCDP  (cytoplasm)
   Genes: PFA0555c

38. 5'-nucleotidase (XMP), EC 3.1.3.5
   H2O + Xanthosine 5 phosphate => Phosphate + Xanthosine  (cytoplasm)

39. 5'-nucleotidase (UMP), EC 3.1.3.5
   H2O + UMP => Phosphate + Uridine  (cytoplasm)

40. 5'-nucleotidase (dAMP), EC 3.1.3.5, 3.1.3.89
   dAMP + H2O => Deoxyadenosine + Phosphate  (cytoplasm)

41. adenosine deaminase, EC 3.5.4.4
   Deoxyadenosine + H2O + H => Deoxyinosine + Ammonium  (cytoplasm)
   Genes: PF10_0289

42. 5'-nucleotidase (AMP), EC 3.1.3.5
   AMP + H2O => Adenosine + Phosphate  (cytoplasm)

43. adenosine deaminase, EC 3.5.4.4
   Adenosine + H2O + H => Inosine + Ammonium  (cytoplasm)
   Genes: PF10_0289

44. Ribonucleoside-diphosphate reductase (ADP), EC 1.17.4.1
   ADP + Reduced_thioredoxin => dADP + H2O + Oxidized_thioredoxin  (cytoplasm)
   Genes: PF10_0154 and PF14_0053 and PF14_0352

45. Nucleoside-diphosphate kinase (ATP:dADP), EC 2.7.4.6
   ATP + dADP => ADP + dATP  (cytoplasm)
   Genes: PF13_0349 or PFF0275c

46. DATP amine hydrolysis (spontaneous)
   dATP + H2O + H => dITP + Ammonium  (cytoplasm)

47. Ribonucleoside-diphosphate reductase (GDP), EC 1.17.4.1
   GDP + Reduced_thioredoxin => dGDP + H2O + Oxidized_thioredoxin  (cytoplasm)
   Genes: PF10_0154 and PF14_0053 and PF14_0352

48. guanylate kinase, EC 2.7.4.12, 2.7.4.13, 2.7.4.8
   ATP + dGMP <=> ADP + dGDP  (cytoplasm)
   Genes: PFI1420w

49. nucleoside-diphosphatase, EC 3.1.3.5, 3.6.1.6
   dGDP + H2O => dGMP + H + Phosphate  (cytoplasm)
   Genes: MAL13P1_248 or PF14_0297

50. 5'-nucleotidase (dGMP), EC 3.1.3.5, 3.1.3.89
   dGMP + H2O => Deoxyguanosine + Phosphate  (cytoplasm)

51. Nucleoside-diphosphate kinase (ATP:dGDP), EC 2.7.4.6
   ATP + dGDP => ADP + dGTP  (cytoplasm)
   Genes: PF13_0349 or PFF0275c

52. Ribonucleoside-diphosphate reductase (UDP), EC 1.17.4.1
   Reduced_thioredoxin + UDP => dUDP + H2O + Oxidized_thioredoxin  (cytoplasm)
   Genes: PF10_0154 and PF14_0053 and PF14_0352

Genes: PF13_0159, PF10_0289, PF10_0086, PFD0755c, PFI1420w, MAL13P1_301, PF11_0395, PF10_0121, MAL13P1_248, PF14_0297, PFL0305c, MAL13P1_118, MAL13P1_119, PF14_0672, PFL0475w, PFE0660c, PF13_0349, PFF0275c, PF13_0259, PF11_0282, PFD0830w, PF14_0788, MAL8P1.150, PFL2465c, PFA0555c, PF10_0154, PF14_0053, PF14_0352